BiGGr 562_28729: Tyrosine, Tryptophan, and Phenylalanine Metabolism
Organism: Escherichia coli (genome 562.28729)
24 reactions and 24 genes.
The model file names no subsystems; reactions are grouped by the subsystem or pathway that their identifiers have in BiGG, VMH, KEGG or MetaCyc, so a group may be only a fragment of its pathway.

- D-erythrose 4-phosphate(2-) + H2O + phosphonatoenolpyruvate → 7-phospho-2-dehydro-3-deoxy-D-arabino-heptonate + phosphate in the cytosol. 3-deoxy-D-arabino-heptulosonate 7-phosphate synthetase (EC 2.5.1.54), encoded by BAIKNLFN_04927 or BAIKNLFN_02282 or BAIKNLFN_03751.
- 7-phospho-2-dehydro-3-deoxy-D-arabino-heptonate → 3-dehydroquinate + phosphate in the cytosol. 3-dehydroquinate synthase (EC 4.2.3.4), encoded by BAIKNLFN_00170.
- 3-dehydroquinate → 3-dehydroshikimate + H2O in the cytosol. 3-dehydroquinate dehydratase, irreversible (EC 4.2.1.10), encoded by BAIKNLFN_03738.
- 3-dehydroshikimate + hydron + NADPH(4-) ⇌ NADP(3-) + shikimate in the cytosol. shikimate dehydrogenase (EC 1.1.1.25, 1.1.1.282), encoded by BAIKNLFN_00076 or BAIKNLFN_03737.
- NADP(3-) + (-)-quinic acid → 3-dehydroquinate + 2 hydron + NADPH(4-) in the cytosol. Quinate dehydrogenase (NADP), encoded by BAIKNLFN_03737.
- 1-(2-carboxylatophenylamino)-1-deoxy-D-ribulose 5-phosphate(3-) + hydron → (1S,2R)-1-C-(indol-3-yl)glycerol 3-phosphate(2-) + CO2 + H2O in the cytosol. indole-3-glycerol-phosphate synthase (EC 4.1.1.48), encoded by BAIKNLFN_03215.
- (1S,2R)-1-C-(indol-3-yl)glycerol 3-phosphate(2-) → glyceraldehyde 3-phosphate(2-) + 3H-indole in the cytosol. tryptophan synthase (indoleglycerol phosphate) (EC 4.1.2.8, 4.2.1.20), encoded by BAIKNLFN_03213 and BAIKNLFN_03214.
- H2O + L-tryptophan zwitterion ⇌ 3H-indole + ammonium + pyruvate in the cytosol. Tryptophanase (L-tryptophan) (EC 4.1.99.1), encoded by BAIKNLFN_00526.
- 3H-indole + L-serine → H2O + L-tryptophan zwitterion in the cytosol. tryptophan synthase (indole) (EC 4.2.1.122, 4.2.1.20), encoded by BAIKNLFN_03213 and BAIKNLFN_03214.
- (1S,2R)-1-C-(indol-3-yl)glycerol 3-phosphate(2-) + L-serine → glyceraldehyde 3-phosphate(2-) + H2O + L-tryptophan zwitterion in the cytosol. tryptophan synthase (indoleglycerol phosphate) (EC 4.2.1.20), encoded by BAIKNLFN_03213 and BAIKNLFN_03214.
- hydron + prephenate(2-) → CO2 + H2O + keto-phenylpyruvate in the cytosol. prephenate dehydratase (EC 4.2.1.51, 4.2.1.91), encoded by BAIKNLFN_04925.
- 2-oxoglutarate(2-) + L-phenylalanine zwitterion ⇌ L-glutamate(1-) + keto-phenylpyruvate in the cytosol. phenylalanine transaminase (EC 2.6.1.1, 2.6.1.5, 2.6.1.57), encoded by BAIKNLFN_01019 or BAIKNLFN_02532 or BAIKNLFN_00589.
- 2-oxoglutarate(2-) + L-tyrosine ⇌ 3-(4-hydroxyphenyl)pyruvate + L-glutamate(1-) in the cytosol. tyrosine transaminase (EC 2.6.1.1, 2.6.1.5, 2.6.1.57), encoded by BAIKNLFN_01019 or BAIKNLFN_02532 or BAIKNLFN_00589.
- ATP(4-) + shikimate → ADP(3-) + hydron + 3-phosphonatoshikimate(3-) in the cytosol. shikimate kinase (EC 2.7.1.71), encoded by BAIKNLFN_00171 or BAIKNLFN_01878.
- phosphonatoenolpyruvate + 3-phosphonatoshikimate(3-) ⇌ 5-O-(1-carboxylatovinyl)-3-phosphonatoshikimate + phosphate in the cytosol. 3-phosphoshikimate 1-carboxyvinyltransferase (EC 2.5.1.19), encoded by BAIKNLFN_02511.
- 5-O-(1-carboxylatovinyl)-3-phosphonatoshikimate → chorismate(2-) + phosphate in the cytosol. chorismate synthase (EC 4.2.3.5), encoded by BAIKNLFN_04650.
- chorismate(2-) + L-glutamine → anthranilate + L-glutamate(1-) + hydron + pyruvate in the cytosol. anthranilate synthase (EC 4.1.3.27), encoded by BAIKNLFN_03216 and BAIKNLFN_03217.
- anthranilate + 5-O-phosphonato-alpha-D-ribofuranosyl diphosphate(5-) → diphosphate(3-) + N-(5-phosphonato-beta-D-ribosyl)anthranilate in the cytosol. anthranilate phosphoribosyltransferase (EC 2.4.2.18), encoded by BAIKNLFN_03216.
- N-(5-phosphonato-beta-D-ribosyl)anthranilate → 1-(2-carboxylatophenylamino)-1-deoxy-D-ribulose 5-phosphate(3-) in the cytosol. phosphoribosylanthranilate isomerase (irreversible) (EC 5.3.1.24), encoded by BAIKNLFN_03215.
- acetyl-CoA(4-) + anthranilate → N-acetylanthranilate + coenzyme A(4-) in the cytosol. acetyl-CoA:anthranilate acetyltransferase, encoded by BAIKNLFN_03458.
- chorismate(2-) → prephenate(2-) in the cytosol. chorismate mutase (EC 5.4.99.5), encoded by BAIKNLFN_04925 or BAIKNLFN_04926.
- NAD(1-) + prephenate(2-) → 3-(4-hydroxyphenyl)pyruvate + CO2 + NADH(2-) in the cytosol. prephenate dehydrogenase (EC 1.3.1.12), encoded by BAIKNLFN_04926.
- H2O + O(4)-phosphonatotyrosine(2-) → phosphate + L-tyrosine in the periplasm. phospho-L-tyrosine phosphatase (periplasmic), encoded by BAIKNLFN_01021.
- NAD(1-) + (-)-quinic acid → 3-dehydroquinate + 2 hydron + NADH(2-) in the cytosol. Quinate dehydrogenase (EC 1.1.1.24, 1.1.1.282), encoded by BAIKNLFN_03737.